Pathway: C5-Branched dibasic acid metabolism - Candidatus Saccharibacteria bacterium GW2011_GWC2_44_17
KEGG pathway sbag00660
Organism: Candidatus Saccharibacteria bacterium GW2011_GWC2_44_17 (Prokaryotes > Bacteria > Bacteria incertae sedis > unclassified Saccharibacteria)
The steps and any description are KEGG's general ones. This genome's genes are matched to them by orthology.
Only part of this genome's gene assignments is listed here.
Class: Metabolism > Carbohydrate metabolism

## Reactions
  Itaconate <=> Itaconyl-CoA. ATP + Itaconate + CoA <=> ADP + Orthophosphate + Itaconyl-CoA (R02404, EC 6.2.1.5). Catalysed by succinyl-CoA synthetase alpha subunit: sucD (UW38_C0001G0738); succinyl-CoA synthetase beta subunit: sucC (UW38_C0001G0737).
